One subsystem of mitocore_updated_15_04 (prashantbajpai/metabolic-model-of-mitochondria), a genome-scale metabolic model of Homo sapiens: 28 reactions and 9 genes.
The model file names no subsystems; reactions are grouped by the subsystem or pathway that their identifiers have in BiGG, VMH, KEGG or MetaCyc, so a group may be only a fragment of its pathway.

1. DHFR Dihydrofolate + NADPH + H+ --> Tetrahydrofolate + NADP+, EC 1.5.1.3
   Dihydrofolate + H + NADPH ⇌ NADP + Tetrahydrofolate  (cytosol)
   Genes: DHFR

2. GLUCYS ATP + L-Glutamate + L-Cysteine --> ADP + Orthophosphate + gamma-L-Glutamyl-L-cysteine, EC 6.3.2.2
   ATP + L-Cysteine + L-Glutamate → ADP + gamma-L-Glutamyl-L-cysteine + H + Orthophosphate  (cytosol)
   Genes: GCLC

3. GTHS ATP + gamma-L-Glutamyl-L-cysteine + Glycine --> ADP + Orthophosphate + Glutathione, EC 6.3.2.3
   ATP + gamma-L-Glutamyl-L-cysteine + Glycine → ADP + Glutathione + H + Orthophosphate  (cytosol)
   Genes: GSS

4. ASP1DC L-Aspartate --> beta-Alanine + CO2, EC 4.1.1.11, 4.1.1.15
   L-Aspartate + H → beta-Alanine + CO2  (cytosol)
   Genes: GADL1

5. PPBNGS 2 5-Aminolevulinate --> Porphobilinogen + 2 H2O, EC 4.2.1.24
   2 5-Aminolevulinate → 2 H2O + H + Porphobilinogen  (cytosol)
   Genes: ALAD

6. HMBS 4 Porphobilinogen + H2O --> Hydroxymethylbilane + 4 Ammonia, EC 2.5.1.61, 4.3.1.8
   H2O + 4 Porphobilinogen → Hydroxymethylbilane + 4 Ammonia  (cytosol)
   Genes: HMBS

7. UPP3S Hydroxymethylbilane --> Uroporphyrinogen III + H2O, EC 4.2.1.75
   Hydroxymethylbilane → H2O + Uroporphyrinogen III  (cytosol)
   Genes: UROS

8. UPPDC1 Uroporphyrinogen III --> Coproporphyrinogen III + 4 CO2, EC 4.1.1.37
   4 H + Uroporphyrinogen III → 4 CO2 + Coproporphyrinogen III  (cytosol)
   Genes: UROD

9. CPPPGO Coproporphyrinogen III + Oxygen --> Protoporphyrinogen IX + 2 CO2 + 2 H2O, EC 1.3.3.3
   Coproporphyrinogen III + 2 H + Oxygen → 2 CO2 + 2 H2O + Protoporphyrinogen IX  (cytosol)
   Genes: CPOX

10. Ribosylnicotinamide Kinase, EC 2.7.1.22
   ATP + N Ribosylnicotinamide C11H15N2O5 → ADP + H + NMN C11H14N2O8P  (cytosol)

11. Thiamin Pyrophosphatase, EC 3.6.1, 3.6.1.-, 3.6.1.15
   H2O + Thiamine diphosphate → H + Orthophosphate + Thiamin monophosphate  (cytosol)

12. Isopentenyl-Diphosphate D-Isomerase, EC 5.3.3.2
   Isopentenyl diphosphate ⇌ Dimethylallyl diphosphate  (cytosol)

13. Dimethylallyltranstransferase, EC 2.5.1.1
   Dimethylallyl diphosphate + Isopentenyl diphosphate → Geranyl diphosphate + Diphosphate  (cytosol)

14. Geranyltranstransferase, EC 2.5.1.10
   Geranyl diphosphate + Isopentenyl diphosphate → Farnesyl diphosphate + Diphosphate  (cytosol)

15. GTP Cyclohydrolase I, EC 3.5.4.16
   GTP + H2O → 2-Amino-4-hydroxy-6-(erythro-1,2,3-trihydroxypropyl)dihydropteridine triphosphate + Formate + H  (cytosol)

16. NAD Kinase, EC 2.7.1.23
   ATP + NAD → ADP + H + NADP  (cytosol)

17. Nicotinate-Nucleotide Diphosphorylase (Carboxylating), EC 2.4.2.19
   2 H + 5-Phospho-alpha-D-ribose 1-diphosphate + Quinolinate → CO2 + Nicotinate D-ribonucleotide + Diphosphate  (cytosol)

18. Pantothenate Kinase, EC 2.7.1.33
   ATP + pnto_R → D-4'-Phosphopantothenate + ADP + H  (cytosol)

19. Phosphopantothenoylcysteine Decarboxylase, EC 4.1.1.36
   N-((R)-4-Phosphopantothenoyl)-L-cysteine + H → CO2 + Pantetheine 4'-phosphate  (cytosol)

20. Riboflavin Kinase, EC 2.7.1.26
   ATP + Riboflavin C17H20N4O6 → ADP + FMN C17H19N4O9P + H  (cytosol)

21. FMN Adenylyltransferase, EC 2.7.7.2
   ATP + FMN C17H19N4O9P + H → FAD + Diphosphate  (cytosol)

22. NAD Nucleosidase, EC 3.2.2.5, 3.2.2.6, 3.5.1.-
   H2O + NAD → ADPribose C15H21N5O14P2 + H + Nicotinamide  (cytosol)

23. Hypothetical Enyme, EC 3.1.3.74
   H2O + Pyridoxamine 5'-phosphate → Orthophosphate + Pyridoxamine  (cytosol)

24. Pyridoxamine Kinase, EC 2.7.1.35
   ATP + Pyridoxamine → ADP + H + Pyridoxamine 5'-phosphate  (cytosol)

25. Pyridoxine 5-Phosphate Phosphatase, EC 3.1.3.74
   H2O + Pyridoxine 5'-phosphate → Orthophosphate + Pyridoxine  (cytosol)

26. Pyridoxine Kinase, EC 2.7.1.35
   ATP + Pyridoxine → ADP + H + Pyridoxine 5'-phosphate  (cytosol)

27. Pyridoxal Kinase, EC 2.7.1.35
   ATP + Pyridoxal → ADP + H + Pyridoxal 5'-phosphate  (cytosol)

28. Pyridoxal 5-Phosphate Phosphatase, EC 3.1.3.74
   H2O + Pyridoxal 5'-phosphate → Orthophosphate + Pyridoxal  (cytosol)

Genes: DHFR, GCLC, GSS, GADL1, ALAD, HMBS, UROS, UROD, CPOX

Subsystem: Cofactor and Prosthetic Group Biosynthesis